Arginine and proline metabolism in Cutibacterium acnes
Subsystem of 1747.94 (emmamglass/Bacterial_Pathogens_GENRE_Database), a genome-scale metabolic model of Cutibacterium acnes. It holds 31 reactions and 35 genes.
The model file names no subsystems; reactions are grouped by the subsystem or pathway that their identifiers have in BiGG, VMH, KEGG or MetaCyc, so a group may be only a fragment of its pathway.
Identifiers like cacn:RN83_10570 are KEGG genes, often of other species, which seem to stand in for this genome's matching genes.

- 4-Guanidinobutanamide + H2O → NH3 + 4-Guanidinobutanoate in the cytosol. 4-Guanidinobutanamide amidohydrolase (EC 3.5.1.4), encoded by cacn:RN83_10570 or bsed:DN745_04490 or vei:Veis_0353 or lagg:B0E33_10030.
- GABA + L-Arginine ⇌ 4-Guanidinobutanoate + Ornithine in the cytosol. L-Arginine:4-Aminobutanoate Amidinotransferase (EC 2.1.4.1), encoded by pad:TIIST44_11340.
- Ornithine → L-Proline + NH3 in the cytosol. L-Ornithine Ammonia-Lyase (Cyclizing; L-Proline-Forming) (EC 4.3.1.12), encoded by car:cauri_1343 or pac:PPA1289.
- L-Proline → H2O in the cytosol. rxn05776 (EC 3.4.11.5), encoded by rle:pRL100270 or pac:PPA0932.
- NADP + L-Proline ⇌ 1-Pyrroline-5-carboxylate + NADPH + 2 H+ in the cytosol. 1-pyrroline-5-carboxylate reductase (EC 1.5.1.2), encoded by pad:TIIST44_06295 or acij:JS278_00711.
- NAD + L-Proline ⇌ NADH + 2 H+ + 1-Pyrroline-5-carboxylate in the cytosol. 1-pyrroline-5-carboxylate reductase (EC 1.5.1.2), encoded by pad:TIIST44_06295 or acij:JS278_00711.
- L-Proline + A ⇌ 1-Pyrroline-5-carboxylate + AH2 in the cytosol. L-proline:(acceptor) oxidoreductase (EC 1.5.99.8), encoded by cacn:RN83_03625 or brn:D1F64_02990.
- L-Proline → D-Proline in the cytosol. Proline Racemase (EC 5.1.1.4), encoded by hdi:HDIA_0807.
- (R)-Lipoic acid + 5-Aminopentanoate ⇌ Dihydrolipoate + D-Proline in the cytosol. 5-Aminopentanoate:lipoate oxidoreductase (cyclizing) (EC 1.21.4.1), encoded by pad:TIIST44_04200.
- Ornithine + H+ → Putrescine + CO2 in the cytosol. Ornithine Decarboxylase (EC 4.1.1.17), encoded by nsh:GXM_10276.
- Acetyl-CoA + Putrescine → N-Acetylputrescine + CoA + H+ in the cytosol. Acetyl-Coa:Putrescine N-Acetyltransferase (EC 2.3.1.57), encoded by pnu:Pnuc_1664.
- N-Acetylputrescine + H2O + O2 → NH3 + H2O2 + N4-Acetylaminobutanal in the cytosol. N-Acetylputrescine:oxygen (EC 1.4.3.4), encoded by pad:TIIST44_05945.
- N4-Acetylaminobutanal + H2O + NAD ⇌ 4-Acetamidobutanoate + NADH + 2 H+ in the cytosol. N4-Acetylaminobutanal:NAD+ oxidoreductase (EC 1.2.1.3), encoded by sld:T261_0279.
- Ornithine + Carbamoylphosphate → Phosphate + H+ + Citrulline in the cytosol. Carbamoyl-phosphate:L-ornithine carbamoyltransferase (EC 2.1.3.3), encoded by pad:TIIST44_11545 or pac:PPA0584.
- L-Glutamate + N-Acetylornithine ⇌ Ornithine + N-Acetyl-L-glutamate in the cytosol. 2-N-acetyl-L-ornithine:L-glutamate N-acetyltransferase (EC 2.3.1.35), encoded by pad:TIIST44_07800.
- ATP + N-Acetyl-L-glutamate ⇌ n-acetylglutamyl-phosphate + ADP in the cytosol. ACETYLGLUTKIN-RXN (EC 2.7.2.8), encoded by pad:TIIST44_07805.
- NADPH + H+ + n-acetylglutamyl-phosphate ⇌ NADP + Phosphate + 2-Acetamido-5-oxopentanoate in the cytosol. N-Acetyl-G-Glutamyl-Phosphate Reductase, Irreversible, Mitochondrial (EC 1.2.1.38), encoded by cacn:RN83_07175 or pak:HMPREF0675_4395.
- N-Acetylornithine + 2-Oxoglutarate ⇌ 2-Acetamido-5-oxopentanoate + L-Glutamate in the cytosol. 2-N-acetyl-L-ornithine:2-oxoglutarate 5-aminotransferase (EC 2.6.1.11), encoded by pad:TIIST44_07810.
- Acetyl-CoA + L-Glutamate → CoA + N-Acetyl-L-glutamate + H+ in the cytosol. Amino-Acid N-Acetyltransferase (EC 2.3.1.1), encoded by vbo:CKY39_00080 or pos:DT070_16340 or pad:TIIST44_07800.
- H2O + NAD + L-Glutamate5-semialdehyde ⇌ NADH + L-Glutamate + 2 H+ in the cytosol. L-Glutamate 5-semialdehyde:NAD+ oxidoreductase (EC 1.2.1.88, 1.5.1.12), encoded by cacn:RN83_03625 or brn:D1F64_02990.
- ATP + L-Glutamate ⇌ ADP + L-Glutamyl 5-phosphate in the cytosol. ATP-L-glutamate 5-phosphotransferase (EC 2.7.2.11), encoded by pad:TIIST44_10305.
- L-Glutamyl 5-phosphate + NADPH + H+ → L-Glutamate5-semialdehyde + NADP + Phosphate in the cytosol. Glutamate-5-Semialdehyde Dehydrogenase, Glyoxysome (EC 1.2.1.41), encoded by pad:TIIST44_10300.
- trans-4-Hydroxy-L-proline + NAD ⇌ 3-Hydroxy-L-1-pyrroline-5-carboxylate + NADH + 2 H+ in the cytosol. HPROa (EC 1.5.1.2), encoded by pad:TIIST44_06295 or acij:JS278_00711.
- NADP + trans-4-Hydroxy-L-proline ⇌ NADPH + 2 H+ + 3-Hydroxy-L-1-pyrroline-5-carboxylate in the cytosol. L-hydroxyproline dehydrogenase (NADP) (EC 1.5.1.2), encoded by pad:TIIST44_06295 or acij:JS278_00711.
- 4-Aminobutanal + H2O + NADP ⇌ NADPH + 2 H+ + GABA in the cytosol. 4-Aminobutyraldehyde:NAD+ oxidoreductase (EC 1.2.1.3), encoded by sld:T261_0279.
- H2O + NAD + 4-Aminobutanal ⇌ NADH + 2 H+ + GABA in the cytosol. 1-pyrroline dehydrogenase (EC 1.2.1.-, 1.2.1.19, 1.2.1.3), encoded by sld:T261_0279.
- H2O + L-Arginine → Citrulline + NH3 in the cytosol. ARGININE-DEIMINASE-RXN (EC 3.5.3.6), encoded by pad:TIIST44_11550.
- 4-Hydroxy-L-glutamate + NADH + 2 H+ ⇌ L-4-Hydroxyglutamatesemialdehyde + H2O + NAD in the cytosol. L-erythro-4-Hydroxyglutamate:NAD+ oxidoreductase (EC 1.5.1.12, 1.5.99.8), encoded by cacn:RN83_03625 or brn:D1F64_02990.
- Creatinine + H2O + H+ ⇌ N-Methylhydantoin + NH3 in the cytosol. Creatinine iminohydrolase (EC 3.5.4.1, 3.5.4.21), encoded by sfa:Sfla_2548.
- Allophanate + H2O + 3 H+ → 2 CO2 + 2 NH3 in the cytosol. Urea-1-carboxylate amidohydrolase (EC 3.5.1.54), encoded by ndp:E2C04_14660 or acb:A1S_1269.
- gamma-L-Glutamylputrescine + H2O + O2 → gamma-glutamyl-gamma-butyraldehyde + NH3 + H2O2 in the cytosol. rxn05124 (EC 1.4.3.-, 1.4.3.M3), encoded by bac:BamMC406_5161.